One subsystem of LPL_RA8 (Devlin-Moyer/macaw), a genome-scale metabolic model of Lactiplantibacillus plantarum WCFS1: 4 reactions and 5 genes.

1. phosphoribosylaminemdashglycine ligase;phosphoribosylglycinamidine synthetase;phosphoribosylglycinamide ligase, EC 6.3.4.13
   5-phospho-beta-D-ribosylamine + ATP + glycine => N1-(5-phospho-beta-D-ribosyl)glycinamide + ADP + H+ + phosphate  (system)
   Genes: lp_2719 or lp_2721

2. phosphoribosylglycinamide formyltransferase
   N1-(5-phospho-beta-D-ribosyl)glycinamide + ATP + formate => N2-formyl-N1-(5-phospho-beta-D-ribosyl)glycinamide + ADP + H+ + phosphate  (system)
   Genes: lp_1141

3. phosphoribosylformylglycinamide cyclo-ligase;phosphoribosylaminoimidazole synthetase;phosphoribosylformylglycinamidine cyclo-ligase, EC 6.3.3.1
   2-(formamido)-N1-(5-phospho-beta-D-ribosyl)acetamidine + ATP => 5-amino-1-(5-phospho-beta-D-ribosyl)imidazole + ADP + H+ + phosphate  (system)
   Genes: lp_2721 or lp_2722

4. phosphoribosylpyrophosphate amidotransferase;amidophosphoribosyltransferase, EC 2.4.2.14
   5-phospho-beta-D-ribosylamine + L-glutamate + diphosphate <=> L-glutamine + 5-phospho-alpha-D-ribose 1-diphosphate + H2O  (system)
   Genes: lp_2723

Genes: lp_1141, lp_2719, lp_2721, lp_2722, lp_2723

Subsystem: 5-aminoimidazole ribonucleotide biosynthesis II